One subsystem of GCA_003269275.1 (dienerlab/2026_strain_course), a genome-scale metabolic model of an organism or community that the file does not name: 5 reactions and 8 genes.

1. ATP phosphohydrolase (protein-secreting), EC 7.1.2.2
   H2O + ATP → Phosphate + H+ + ADP  (cytosol)
   Genes: QLTS01000005_1_91 or QLTS01000001_1_331 or QLTS01000001_1_517 or QLTS01000001_1_656 or QLTS01000003_1_84 or QLTS01000006_1_47
   KEGG R00086; MetaNetX MNXR96131

2. UDP-N-acetyl-D-glucosamine 2-epimerase, EC 5.1.3.14
   H2O + UDP-N-acetylglucosamine → UDP + N-Acetyl-D-mannosamine  (cytosol)
   Genes: QLTS01000005_1_96
   KEGG R00414; MetaNetX MNXR105025

3. UDP-N-acetyl-D-glucosamine 2-epimerase, EC 5.1.3.14
   UDP-N-acetylglucosamine ⇌ UDP-N-acetyl-D-mannosamine  (cytosol)
   Genes: QLTS01000005_1_96
   MetaNetX MNXR105024

4. N-acetyl-D-mannosamine N-acetylmannosaminohydrolase, EC 5.1.3.14
   H2O + UDP-N-acetyl-D-mannosamine → UDP + N-Acetyl-D-mannosamine  (cytosol)
   Genes: QLTS01000005_1_96
   MetaNetX MNXR107680

5. UDP-N-acetyl-D-glucosamine:undecaprenyl-phosphate N-acetyl-D-glucosamine phosphotransferase, EC 2.7.8.33
   UDP-N-acetylglucosamine + Undecaprenylphosphate ⇌ UMP + Undecaprenyl diphospho N-acetyl-glucosamine  (cytosol)
   Genes: QLTS01000005_1_97

Subsystem: poly(glycerol phosphate) wall teichoic acid biosynthesis